Gut microbiome atlas model msp_0368c: Peptidoglycan biosynthesis
Organism: Aeromonas veronii (metagenomic species pangenome msp_0368c)
8 reactions.
The model file names no subsystems; reactions are grouped by the subsystem or pathway that their identifiers have in BiGG, VMH, KEGG or MetaCyc, so a group may be only a fragment of its pathway.

1. UDP-N-acetylmuramoyl-L-alanyl-D-glutamyl-L-lysine:alanyl-D-alanine, EC 6.3.2.10
   ATP + Ala-Ala + UDP-N-acetylmuramoyl-L-alanyl-D-glutamyl-L-lysine -> ADP + Phosphate + H+ + UDP-N-acetylmuramoyl-L-alanyl-D-glutamyl-L-lysyl-D-alanyl-D-alanine  (cytosol)

2. UDP-N-acetylmuramoyl-L-alanyl-D-glutamyl-L-lysine:alanyl-D-alanine, EC 6.3.2.10
   ATP + Ala-Ala + UDP-N-acetylmuramoyl-L-alanyl-gamma-D-glutamyl-L-lysine -> ADP + Phosphate + H+ + UDPMurAc(oyl-L-Ala-D-gamma-Glu-L-Lys-D-Ala-D-Ala)  (cytosol)

3. UDPMurAc(oyl-L-Ala-D-gamma-Glu-L-Lys-D-Ala-D-Ala):undecaprenyl-, EC 2.7.8.13
   Undecaprenylphosphate + UDPMurAc(oyl-L-Ala-D-gamma-Glu-L-Lys-D-Ala-D-Ala) <-> UMP + MurAc(oyl-L-Ala-D-gamma-Glu-L-Lys-D-Ala-D-Ala)-diphospho- undecaprenol  (cytosol)

4. UDPMurAc(oyl-L-Ala-D-gamma-Glu-L-Lys-D-Ala-D-Ala):undecaprenyl-, EC 2.7.8.13
   Undecaprenylphosphate + UDP-N-acetylmuramoyl-L-alanyl-D-glutamyl-6-carboxy-L-lysyl-D-alanyl- D-alanine <-> UMP + Undecaprenyl-diphospho-N-acetylmuramoyl-L-alanyl-D-glutamyl-meso-2-6-diaminopimeloyl-D-alanyl-D-alanine  (cytosol)

5. UDP-N-acetylglucosamine-N-acetylmuramyl-(pentapeptide)pyrophosphoryl-undecaprenol N-acetylglucosamine transferase, EC 2.4.1.227
   UDP-N-acetylglucosamine + Undecaprenyl-diphospho-N-acetylmuramoyl-L-alanyl-D-glutamyl-meso-2-6-diaminopimeloyl-D-alanyl-D-alanine <-> UDP + Undecaprenyl-diphospho-N-acetylmuramoyl--N-acetylglucosamine-L-ala-D-glu-meso-2-6-diaminopimeloyl-D-ala-D-ala  (cytosol)

6. UDP-N-acetylglucosamine-N-acetylmuramyl-(pentapeptide)pyrophosphoryl-undecaprenol N-acetylglucosamine transferase, EC 2.4.1.227
   UDP-N-acetylglucosamine + MurAc(oyl-L-Ala-D-gamma-Glu-L-Lys-D-Ala-D-Ala)-diphospho- undecaprenol <-> UDP + Undecaprenyl-diphospho-N-acetylmuramoyl-(N-acetylglucosamine)-L-alanyl-gamma-D-glutamyl-L-lysyl-D-alanyl-D-alanine  (cytosol)

7. Undecaprenyl-diphospho-N-acetylmuramoyl-(N-acetylglucosamine)-, EC 6.3.1.2
   ATP + NH3 + Undecaprenyl-diphospho-N-acetylmuramoyl-(N-acetylglucosamine)-L-alanyl-gamma-D-glutamyl-L-lysyl-D-alanyl-D-alanine -> ADP + Phosphate + H+ + Undecaprenyl-diphospho-N-acetylmuramoyl-(N-acetylglucosamine)-L-alanyl-D-isoglutaminyl-L-lysyl-D-alanyl-D-alanine  (cytosol)

8. Undecaprenyl-diphosphate phosphohydrolase, EC 3.6.1.27
   H2O + Bactoprenyl diphosphate -> Phosphate + H+ + Undecaprenylphosphate  (cytosol)